modelKMX_Glucoseoxidase (edkerk/pcSecYeastSpecies): Reactions with no subsystem (part 44 of 106)
Organism: an organism or community that the file does not name
17130 reactions and 738 genes.

9232. r_KLMA_70049_subunit_degradation
   221 ATP + 221 H2O + KLMA 70049 subunit -> 221 H+ + 221 ADP + 221 phosphate + 5 L-glycine + 15 L-serine + 10 L-glutamate + 6 L-glutamine + 10 L-aspartate + 15 L-alanine + 11 L-asparagine + 6 L-arginine + 12 L-threonine + 7 L-tryptophan + L-methionine + 14 L-leucine + 9 L-valine + 15 L-isoleucine + 17 L-lysine + 6 L-proline + 8 L-phenylalanine + 4 L-tyrosine  (cytoplasm)

9233. KLMA 70049 M9 cycle accumulation
   KLMA_70049_M9_misf -> KLMA_70049_M9_misf2  (endoplasmic reticulum)

9234. KLMA 70049 M8 GLNG Golgi N linked glycosylation I sec Och1p complex
   GDP-alpha-D-mannose[Golgi] + KLMA 70049 M8[Golgi] -> GDP[Golgi] + KLMA 70049 M8 GNG G1[Golgi]  (Golgi)

9235. KLMA 70049 M8 GLNG Golgi N linked glycosylation II sec MPOLI complex
   GDP-alpha-D-mannose[Golgi] + KLMA 70049 M8 GNG G1[Golgi] -> GDP[Golgi] + KLMA 70049 M8 GNG G2[Golgi]  (Golgi)

9236. KLMA 70049 M8 GLNG Golgi N linked glycosylation III sec MPoLII complex
   7.8 GDP-alpha-D-mannose[Golgi] + KLMA 70049 M8 GNG G2[Golgi] -> 7.8 GDP[Golgi] + KLMA 70049 M8 GNG G3[Golgi]  (Golgi)

9237. KLMA 70049 M8 GLNG Golgi N linked glycosylation II sec Mnn1p Mnn2p Mnn5p complex
   GDP-alpha-D-mannose[Golgi] + KLMA 70049 M8 GNG G3[Golgi] -> GDP[Golgi] + KLMA 70049 M8 GNG G4[Golgi]  (Golgi)

9238. KLMA_70049_M8_GNG_G4 Mature
   KLMA 70049 M8 GNG G4[Golgi] -> KLMA 70049 M8 GNG G4 mature[Golgi]  (Golgi)

9239. KLMA_70054 folding into v
   KLMA 70054 peptide -> KLMA 70054 folding  (vacuole)

9240. KLMA_70054 Misfolding
   KLMA 70054 folding -> KLMA 70054 misfolding  (vacuole)

9241. KLMA_70054 Misfolding
   KLMA 70054 misfolding -> KLMA 70054 subunit  (vacuole)

9242. KLMA_70091_ERAD2B
   KLMA_70091_misf -> KLMA_70091_misf_G1  (endoplasmic reticulum)

9243. KLMA_70091_ER no real function3
   KLMA_70091_misf_G1 -> KLMA_70091_misf_G2  (endoplasmic reticulum)

9244. KLMA_70091_ER no real function4
   KLMA_70091_misf_G2 -> KLMA_70091_misf_G3  (endoplasmic reticulum)

9245. KLMA 70091 GPImisfoldII
   KLMA_70091_misf_G3 -> KLMA_70091_misf_G4  (endoplasmic reticulum)

9246. KLMA 70091 sec Cue1p Ubc6p Ubc7p Hrd1p Hrd3p Der1p complex
   KLMA_70091_misf_G4 -> KLMA_70091_misf_G5  (endoplasmic reticulum)

9247. KLMA_70091_ERADM2_sec_Cue1p_Ubc6p_Ubc7p_Doa10p_complex
   KLMA_70091_misf_G4 -> KLMA_70091_misf_G5  (endoplasmic reticulum)

9248. KLMA 70091 ERAD sec Dsk2p Rad23p Uba1p complex
   KLMA 70091 misf G6 -> KLMA 70091 misfolding  (cytoplasm)

9249. KLMA_70091_degradation_misfolding_c
   KLMA 70091 misfolding -> KLMA 70091 subunit  (cytoplasm)

9250. r_KLMA_70091_subunit_degradation
   257 ATP + 257 H2O + KLMA 70091 subunit -> 257 H+ + 257 ADP + 257 phosphate + 8 L-glycine + 14 L-serine + 3 L-glutamate + 11 L-glutamine + 6 L-aspartate + 7 L-alanine + 7 L-asparagine + 7 L-arginine + 13 L-threonine + 2 L-cysteine + 5 L-tryptophan + 6 L-methionine + 23 L-leucine + 12 L-valine + 20 L-isoleucine + 13 L-lysine + 6 L-proline + L-histidine + 18 L-phenylalanine + 17 L-tyrosine  (cytoplasm)

9251. KLMA_70091_cycle_accumulation
   KLMA_70091_misf -> KLMA_70091_misf2  (endoplasmic reticulum)

9252. KLMA_70091 Mature
   KLMA_70091[Golgi] -> KLMA 70091 mature[Golgi]  (Golgi)

9253. KLMA_70106_ERAD2B
   KLMA_70106_misf -> KLMA_70106_misf_G1  (endoplasmic reticulum)

9254. KLMA_70106_ER no real function3
   KLMA_70106_misf_G1 -> KLMA_70106_misf_G2  (endoplasmic reticulum)

9255. KLMA_70106_ER no real function4
   KLMA_70106_misf_G2 -> KLMA_70106_misf_G3  (endoplasmic reticulum)

9256. KLMA 70106 GPImisfoldII
   KLMA_70106_misf_G3 -> KLMA_70106_misf_G4  (endoplasmic reticulum)

9257. KLMA_70106_Survaliancecplx formation of misfoled protein_Yos9p_Hrd3p_Hrd1p_Usa1p_Der1p
   KLMA_70106_misf_G4 -> KLMA_70106_misf_G5  (endoplasmic reticulum)

9258. KLMA 70106 ERAD sec Dsk2p Rad23p Uba1p complex
   KLMA 70106 misf G6 -> KLMA 70106 misfolding  (cytoplasm)

9259. KLMA_70106_degradation_misfolding_c
   KLMA 70106 misfolding -> KLMA 70106 subunit  (cytoplasm)

9260. r_KLMA_70106_subunit_degradation
   379 ATP + 379 H2O + KLMA 70106 subunit -> 379 H+ + 379 ADP + 379 phosphate + 14 L-glycine + 28 L-serine + 28 L-glutamate + 14 L-glutamine + 20 L-aspartate + 31 L-alanine + 13 L-asparagine + 10 L-arginine + 8 L-threonine + 4 L-cysteine + 3 L-tryptophan + 2 L-methionine + 35 L-leucine + 12 L-valine + 12 L-isoleucine + 27 L-lysine + 4 L-proline + L-histidine + 12 L-phenylalanine + 15 L-tyrosine  (cytoplasm)

9261. KLMA_70106_cycle_accumulation
   KLMA_70106_misf -> KLMA_70106_misf2  (endoplasmic reticulum)

9262. KLMA_70106 Mature
   KLMA_70106[Golgi] -> KLMA 70106 mature[Golgi]  (Golgi)

9263. KLMA_70117_DSB_PDI_II_PDI1_ERV2_Ero1p_complex Formation of folding complex with Kar2ATP and disulfide bond formation
   2 PDI-ox + KLMA_70117_Kar2ATPcplx -> 2 PDI + KLMA_70117_DSB  (endoplasmic reticulum)

9264. KLMA_70117_DSB_ER no real function3
   KLMA_70117_DSB_misf_G1 -> KLMA_70117_DSB_misf_G2  (endoplasmic reticulum)

9265. KLMA_70117_DSB_ER no real function4
   KLMA_70117_DSB_misf_G2 -> KLMA_70117_DSB_misf_G3  (endoplasmic reticulum)

9266. KLMA 70117 DSB GPImisfoldII
   KLMA_70117_DSB_misf_G3 -> KLMA_70117_DSB_misf_G4  (endoplasmic reticulum)

9267. KLMA 70117 DSB sec Cue1p Ubc6p Ubc7p Hrd1p Hrd3p Der1p complex
   KLMA_70117_DSB_misf_G4 -> KLMA_70117_DSB_misf_G5  (endoplasmic reticulum)

9268. KLMA 70117 DSB ERADM2 sec Cue1p Ubc6p Ubc7p Doa10p complex
   KLMA_70117_DSB_misf_G4 -> KLMA_70117_DSB_misf_G5  (endoplasmic reticulum)

9269. KLMA 70117 DSB ERAD sec Dsk2p Rad23p Uba1p complex
   KLMA 70117 DSB misf G6 -> KLMA 70117 misfolding  (cytoplasm)

9270. KLMA_70117_degradation_misfolding_c
   KLMA 70117 misfolding -> KLMA 70117 subunit  (cytoplasm)

9271. r_KLMA_70117_subunit_degradation
   232 ATP + 232 H2O + KLMA 70117 subunit -> 232 H+ + 232 ADP + 232 phosphate + 11 L-glycine + 10 L-serine + 13 L-glutamate + 5 L-glutamine + 11 L-aspartate + 11 L-alanine + 9 L-asparagine + 5 L-arginine + 10 L-threonine + 6 L-cysteine + 3 L-tryptophan + 7 L-methionine + 17 L-leucine + 7 L-valine + 7 L-isoleucine + 15 L-lysine + 11 L-proline + 5 L-histidine + 9 L-phenylalanine + 8 L-tyrosine  (cytoplasm)

9272. KLMA_70117_DSB Mature
   KLMA 70117 DSB[Golgi] -> KLMA 70117 DSB mature[Golgi]  (Golgi)

9273. KLMA_70117_DSB_mature_GLER3_final demand
   KLMA_70117_mature -> KLMA_70117_folding  (endoplasmic reticulum)

9274. sec_Sec12p_Sar1p_Sec23p_Sec24p_Emp24p_Erp1p_Erp2p_Erv25p_Bos1p_Bet1p_complex_formation
   KLMA 40556 folding [cytoplasm] + KLMA 30428 folding [cytoplasm] + KLMA 80155 folding [cytoplasm] + KLMA_30141_folding [cell envelope] + KLMA_10448_folding [cell envelope] + KLMA_50417_folding [cell envelope] + KLMA_70117_folding [endoplasmic reticulum] + KLMA_50394_folding [cell envelope] + KLMA_70031_folding[Golgi membrane] [Golgi membrane] -> sec_Sec12p_Sar1p_Sec23p_Sec24p_Emp24p_Erp1p_Erp2p_Erv25p_Bos1p_Bet1p_complex [endoplasmic reticulum membrane]

9275. KLMA 70241 OG M1 ERAD2B
   KLMA_70241_OG_M1_misf -> KLMA_70241_OG_M1_misf_G1  (endoplasmic reticulum)

9276. KLMA_70241_OG_M1_ER no real function3
   KLMA_70241_OG_M1_misf_G1 -> KLMA_70241_OG_M1_misf_G2  (endoplasmic reticulum)

9277. KLMA_70241_OG_M1_ER no real function4
   KLMA_70241_OG_M1_misf_G2 -> KLMA_70241_OG_M1_misf_G3  (endoplasmic reticulum)

9278. KLMA 70241 OG M1 GPImisfoldII
   KLMA_70241_OG_M1_misf_G3 -> KLMA_70241_OG_M1_misf_G4  (endoplasmic reticulum)

9279. KLMA_70241_OG_M1_Survaliancecplx formation of misfoled protein_Yos9p_Hrd3p_Hrd1p_Usa1p_Der1p
   KLMA_70241_OG_M1_misf_G4 -> KLMA_70241_OG_M1_misf_G5  (endoplasmic reticulum)

9280. KLMA_70241_degradation_misfolding_c
   KLMA 70241 misfolding -> KLMA 70241 subunit  (cytoplasm)

9281. r_KLMA_70241_subunit_degradation
   694 ATP + 694 H2O + KLMA 70241 subunit -> 694 H+ + 694 ADP + 694 phosphate + 46 L-glycine + 25 L-serine + 42 L-glutamate + 15 L-glutamine + 37 L-aspartate + 31 L-alanine + 20 L-asparagine + 19 L-arginine + 35 L-threonine + 3 L-cysteine + 12 L-tryptophan + 14 L-methionine + 47 L-leucine + 17 L-valine + 33 L-isoleucine + 37 L-lysine + 33 L-proline + 13 L-histidine + 28 L-phenylalanine + 28 L-tyrosine  (cytoplasm)

9282. KLMA 70241 OG M1 cycle accumulation
   KLMA_70241_OG_M1_misf -> KLMA_70241_OG_M1_misf2  (endoplasmic reticulum)

9283. KLMA 70241 OG M1 GLOG Golgi O linked manosylation I sec Kre2p ktr1p ktr3p complex
   3 GDP-alpha-D-mannose[Golgi] + KLMA 70241 OG M1[Golgi] -> 3 GDP[Golgi] + KLMA 70241 OG M1 GOG G1[Golgi]  (Golgi)

9284. KLMA 70241 OG M1 GLOG Golgi O linked manosylation II sec Mnn1p complex
   2 GDP-alpha-D-mannose[Golgi] + KLMA 70241 OG M1 GOG G1[Golgi] -> 2 GDP[Golgi] + KLMA 70241 OG M1 GOG G2[Golgi]  (Golgi)

9285. KLMA_70241_OG_M1_GOG_G2 Mature
   KLMA 70241 OG M1 GOG G2[Golgi] -> KLMA 70241 OG M1 GOG G2 mature[Golgi]  (Golgi)

9286. KLMA 70241 OG M1 GOG G2 mature transportFromGolgiToOthercompartment
   KLMA 70241 OG M1 GOG G2 mature[Golgi] -> KLMA 70241 folding[Golgi]  (Golgi)

9287. KLMA_70250_ERAD2B
   KLMA_70250_misf -> KLMA_70250_misf_G1  (endoplasmic reticulum)

9288. KLMA_70250_ER no real function3
   KLMA_70250_misf_G1 -> KLMA_70250_misf_G2  (endoplasmic reticulum)

9289. KLMA_70250_ER no real function4
   KLMA_70250_misf_G2 -> KLMA_70250_misf_G3  (endoplasmic reticulum)

9290. KLMA 70250 GPImisfoldII
   KLMA_70250_misf_G3 -> KLMA_70250_misf_G4  (endoplasmic reticulum)

9291. KLMA_70250_Survaliancecplx formation of misfoled protein_Yos9p_Hrd3p_Hrd1p_Usa1p_Der1p
   KLMA_70250_misf_G4 -> KLMA_70250_misf_G5  (endoplasmic reticulum)

9292. KLMA 70250 ERAD sec Dsk2p Rad23p Uba1p complex
   KLMA 70250 misf G6 -> KLMA 70250 misfolding  (cytoplasm)

9293. KLMA_70250_degradation_misfolding_c
   KLMA 70250 misfolding -> KLMA 70250 subunit  (cytoplasm)

9294. r_KLMA_70250_subunit_degradation
   391 ATP + 391 H2O + KLMA 70250 subunit -> 391 H+ + 391 ADP + 391 phosphate + 18 L-glycine + 25 L-serine + 18 L-glutamate + 11 L-glutamine + 18 L-aspartate + 29 L-alanine + 15 L-asparagine + 9 L-arginine + 21 L-threonine + 5 L-cysteine + 15 L-tryptophan + 2 L-methionine + 25 L-leucine + 23 L-valine + 17 L-isoleucine + 15 L-lysine + 10 L-proline + 14 L-histidine + 6 L-phenylalanine + 6 L-tyrosine  (cytoplasm)

9295. KLMA_70250_cycle_accumulation
   KLMA_70250_misf -> KLMA_70250_misf2  (endoplasmic reticulum)

9296. KLMA_70250 Mature
   KLMA_70250[Golgi] -> KLMA 70250 mature[Golgi]  (Golgi)

9297. KLMA_70279_ERAD2B
   KLMA_70279_misf -> KLMA_70279_misf_G1  (endoplasmic reticulum)

9298. KLMA_70279_ER no real function3
   KLMA_70279_misf_G1 -> KLMA_70279_misf_G2  (endoplasmic reticulum)

9299. KLMA_70279_ER no real function4
   KLMA_70279_misf_G2 -> KLMA_70279_misf_G3  (endoplasmic reticulum)

9300. KLMA 70279 GPImisfoldII
   KLMA_70279_misf_G3 -> KLMA_70279_misf_G4  (endoplasmic reticulum)

9301. KLMA_70279_Survaliancecplx formation of misfoled protein_Yos9p_Hrd3p_Hrd1p_Usa1p_Der1p
   KLMA_70279_misf_G4 -> KLMA_70279_misf_G5  (endoplasmic reticulum)

9302. KLMA 70279 ERAD sec Dsk2p Rad23p Uba1p complex
   KLMA 70279 misf G6 -> KLMA 70279 misfolding  (cytoplasm)

9303. KLMA_70279_degradation_misfolding_c
   KLMA 70279 misfolding -> KLMA 70279 subunit  (cytoplasm)

9304. r_KLMA_70279_subunit_degradation
   561 ATP + 561 H2O + KLMA 70279 subunit -> 561 H+ + 561 ADP + 561 phosphate + 30 L-glycine + 26 L-serine + 40 L-glutamate + 16 L-glutamine + 29 L-aspartate + 35 L-alanine + 17 L-asparagine + 19 L-arginine + 34 L-threonine + 2 L-cysteine + 4 L-tryptophan + 11 L-methionine + 41 L-leucine + 18 L-valine + 23 L-isoleucine + 40 L-lysine + 19 L-proline + 3 L-histidine + 14 L-phenylalanine + 12 L-tyrosine  (cytoplasm)

9305. KLMA_70279_cycle_accumulation
   KLMA_70279_misf -> KLMA_70279_misf2  (endoplasmic reticulum)

9306. KLMA_70279 Mature
   KLMA_70279[Golgi] -> KLMA 70279 mature[Golgi]  (Golgi)

9307. KLMA_70367_DSB_PDI_II_PDI1_ERV2_Ero1p_complex Formation of folding complex with Kar2ATP and disulfide bond formation
   3 PDI-ox + KLMA_70367_Kar2ATPcplx -> 3 PDI + KLMA_70367_DSB  (endoplasmic reticulum)

9308. KLMA 70367 DSB OG M1 M9 GPImisfoldII
   KLMA_70367_DSB_OG_M1_M9_misf_G3 -> KLMA_70367_DSB_OG_M1_M9_misf_G4  (endoplasmic reticulum)

9309. KLMA_70367_DSB_OG_M1_M9_Survaliancecplx formation of misfoled protein_Yos9p_Hrd3p_Hrd1p_Usa1p_Der1p
   KLMA_70367_DSB_OG_M1_M9_misf_G4 -> KLMA_70367_DSB_OG_M1_M9_misf_G5  (endoplasmic reticulum)

9310. KLMA_70367_degradation_misfolding_c
   KLMA 70367 misfolding -> KLMA 70367 subunit  (cytoplasm)

9311. r_KLMA_70367_subunit_degradation
   535 ATP + 535 H2O + KLMA 70367 subunit -> 535 H+ + 535 ADP + 535 phosphate + 17 L-glycine + 29 L-serine + 37 L-glutamate + 14 L-glutamine + 31 L-aspartate + 18 L-alanine + 19 L-asparagine + 18 L-arginine + 19 L-threonine + 9 L-cysteine + 2 L-tryptophan + 12 L-methionine + 34 L-leucine + 26 L-valine + 34 L-isoleucine + 21 L-lysine + 22 L-proline + 7 L-histidine + 25 L-phenylalanine + 19 L-tyrosine  (cytoplasm)

9312. KLMA 70367 DSB OG M1 M8 GLNG Golgi N linked glycosylation I sec Och1p complex
   4 GDP-alpha-D-mannose[Golgi] + KLMA 70367 DSB OG M1 M8[Golgi] -> 4 GDP[Golgi] + KLMA 70367 DSB OG M1 M8 GNG G1[Golgi]  (Golgi)

9313. KLMA 70367 DSB OG M1 M8 GLNG Golgi N linked glycosylation II sec MPOLI complex
   4 GDP-alpha-D-mannose[Golgi] + KLMA 70367 DSB OG M1 M8 GNG G1[Golgi] -> 4 GDP[Golgi] + KLMA 70367 DSB OG M1 M8 GNG G2[Golgi]  (Golgi)

9314. KLMA 70367 DSB OG M1 M8 GLNG Golgi N linked glycosylation III sec MPoLII complex
   31.2 GDP-alpha-D-mannose[Golgi] + KLMA 70367 DSB OG M1 M8 GNG G2[Golgi] -> 31.2 GDP[Golgi] + KLMA 70367 DSB OG M1 M8 GNG G3[Golgi]  (Golgi)

9315. KLMA 70367 DSB OG M1 M8 GLNG Golgi N linked glycosylation II sec Mnn1p Mnn2p Mnn5p complex
   4 GDP-alpha-D-mannose[Golgi] + KLMA 70367 DSB OG M1 M8 GNG G3[Golgi] -> 4 GDP[Golgi] + KLMA 70367 DSB OG M1 M8 GNG G4[Golgi]  (Golgi)

9316. KLMA 70367 DSB OG M1 M8 GNG G4 GLOG Golgi O linked manosylation I sec Kre2p ktr1p ktr3p complex
   3 GDP-alpha-D-mannose[Golgi] + KLMA 70367 DSB OG M1 M8 GNG G4[Golgi] -> 3 GDP[Golgi] + KLMA 70367 DSB OG M1 M8 GNG G4 GOG G1[Golgi]  (Golgi)

9317. KLMA 70367 DSB OG M1 M8 GNG G4 GLOG Golgi O linked manosylation II sec Mnn1p complex
   2 GDP-alpha-D-mannose[Golgi] + KLMA 70367 DSB OG M1 M8 GNG G4 GOG G1[Golgi] -> 2 GDP[Golgi] + KLMA 70367 DSB OG M1 M8 GNG G4 GOG G2[Golgi]  (Golgi)

9318. KLMA_70367_DSB_OG_M1_M8_GNG_G4_GOG_G2 Mature
   KLMA 70367 DSB OG M1 M8 GNG G4 GOG G2[Golgi] -> KLMA 70367 DSB OG M1 M8 GNG G4 GOG G2 mature[Golgi]  (Golgi)

9319. KLMA 70378 OG M1 ERAD2B
   KLMA_70378_OG_M1_misf -> KLMA_70378_OG_M1_misf_G1  (endoplasmic reticulum)

9320. KLMA_70378_OG_M1_ER no real function3
   KLMA_70378_OG_M1_misf_G1 -> KLMA_70378_OG_M1_misf_G2  (endoplasmic reticulum)

9321. KLMA_70378_OG_M1_ER no real function4
   KLMA_70378_OG_M1_misf_G2 -> KLMA_70378_OG_M1_misf_G3  (endoplasmic reticulum)

9322. KLMA 70378 OG M1 GPImisfoldII
   KLMA_70378_OG_M1_misf_G3 -> KLMA_70378_OG_M1_misf_G4  (endoplasmic reticulum)

9323. KLMA_70378_OG_M1_Survaliancecplx formation of misfoled protein_Yos9p_Hrd3p_Hrd1p_Usa1p_Der1p
   KLMA_70378_OG_M1_misf_G4 -> KLMA_70378_OG_M1_misf_G5  (endoplasmic reticulum)

9324. KLMA_70378_degradation_misfolding_c
   KLMA 70378 misfolding -> KLMA 70378 subunit  (cytoplasm)

9325. r_KLMA_70378_subunit_degradation
   482 ATP + 482 H2O + KLMA 70378 subunit -> 482 H+ + 482 ADP + 482 phosphate + 23 L-glycine + 18 L-serine + 28 L-glutamate + 15 L-glutamine + 19 L-aspartate + 32 L-alanine + 16 L-asparagine + 16 L-arginine + 21 L-threonine + 2 L-cysteine + 6 L-tryptophan + 13 L-methionine + 35 L-leucine + 18 L-valine + 23 L-isoleucine + 26 L-lysine + 15 L-proline + 10 L-histidine + 17 L-phenylalanine + 19 L-tyrosine  (cytoplasm)

9326. KLMA 70378 OG M1 cycle accumulation
   KLMA_70378_OG_M1_misf -> KLMA_70378_OG_M1_misf2  (endoplasmic reticulum)

9327. KLMA 70378 OG M1 GLOG Golgi O linked manosylation I sec Kre2p ktr1p ktr3p complex
   3 GDP-alpha-D-mannose[Golgi] + KLMA 70378 OG M1[Golgi] -> 3 GDP[Golgi] + KLMA 70378 OG M1 GOG G1[Golgi]  (Golgi)

9328. KLMA 70378 OG M1 GLOG Golgi O linked manosylation II sec Mnn1p complex
   2 GDP-alpha-D-mannose[Golgi] + KLMA 70378 OG M1 GOG G1[Golgi] -> 2 GDP[Golgi] + KLMA 70378 OG M1 GOG G2[Golgi]  (Golgi)

9329. KLMA_70378_OG_M1_GOG_G2 Mature
   KLMA 70378 OG M1 GOG G2[Golgi] -> KLMA 70378 OG M1 GOG G2 mature[Golgi]  (Golgi)

9330. KLMA 70378 OG M1 GOG G2 mature transportFromGolgiToOthercompartment
   KLMA 70378 OG M1 GOG G2 mature[Golgi] -> KLMA 70378 folding[Golgi]  (Golgi)

9331. KLMA_80067_ERAD2B
   KLMA_80067_misf -> KLMA_80067_misf_G1  (endoplasmic reticulum)

9332. KLMA_80067_ER no real function3
   KLMA_80067_misf_G1 -> KLMA_80067_misf_G2  (endoplasmic reticulum)

9333. KLMA_80067_ER no real function4
   KLMA_80067_misf_G2 -> KLMA_80067_misf_G3  (endoplasmic reticulum)

9334. KLMA 80067 GPImisfoldII
   KLMA_80067_misf_G3 -> KLMA_80067_misf_G4  (endoplasmic reticulum)

9335. KLMA 80067 sec Cue1p Ubc6p Ubc7p Hrd1p Hrd3p Der1p complex
   KLMA_80067_misf_G4 -> KLMA_80067_misf_G5  (endoplasmic reticulum)

9336. KLMA_80067_ERADM2_sec_Cue1p_Ubc6p_Ubc7p_Doa10p_complex
   KLMA_80067_misf_G4 -> KLMA_80067_misf_G5  (endoplasmic reticulum)

9337. KLMA 80067 ERAD sec Dsk2p Rad23p Uba1p complex
   KLMA 80067 misf G6 -> KLMA 80067 misfolding  (cytoplasm)

9338. KLMA_80067_degradation_misfolding_c
   KLMA 80067 misfolding -> KLMA 80067 subunit  (cytoplasm)

9339. r_KLMA_80067_subunit_degradation
   92 ATP + 92 H2O + KLMA 80067 subunit -> 92 H+ + 92 ADP + 92 phosphate + 5 L-glycine + 6 L-serine + 2 L-glutamate + L-aspartate + 12 L-alanine + 3 L-asparagine + 2 L-arginine + 2 L-threonine + 2 L-cysteine + L-tryptophan + 2 L-methionine + 5 L-leucine + 9 L-valine + 5 L-isoleucine + 5 L-lysine + 4 L-proline + L-phenylalanine + 5 L-tyrosine  (cytoplasm)

9340. KLMA_80067_cycle_accumulation
   KLMA_80067_misf -> KLMA_80067_misf2  (endoplasmic reticulum)

9341. KLMA_80067 Mature
   KLMA_80067[Golgi] -> KLMA 80067 mature[Golgi]  (Golgi)

9342. KLMA_80182_ERAD2B
   KLMA_80182_misf -> KLMA_80182_misf_G1  (endoplasmic reticulum)

9343. KLMA_80182_ER no real function3
   KLMA_80182_misf_G1 -> KLMA_80182_misf_G2  (endoplasmic reticulum)

9344. KLMA_80182_ER no real function4
   KLMA_80182_misf_G2 -> KLMA_80182_misf_G3  (endoplasmic reticulum)

9345. KLMA 80182 GPImisfoldII
   KLMA_80182_misf_G3 -> KLMA_80182_misf_G4  (endoplasmic reticulum)

9346. KLMA_80182_Survaliancecplx formation of misfoled protein_Yos9p_Hrd3p_Hrd1p_Usa1p_Der1p
   KLMA_80182_misf_G4 -> KLMA_80182_misf_G5  (endoplasmic reticulum)

9347. KLMA 80182 ERAD sec Dsk2p Rad23p Uba1p complex
   KLMA 80182 misf G6 -> KLMA 80182 misfolding  (cytoplasm)

9348. KLMA_80182_degradation_misfolding_c
   KLMA 80182 misfolding -> KLMA 80182 subunit  (cytoplasm)

9349. r_KLMA_80182_subunit_degradation
   396 ATP + 396 H2O + KLMA 80182 subunit -> 396 H+ + 396 ADP + 396 phosphate + 25 L-glycine + 20 L-serine + 7 L-glutamate + 9 L-glutamine + 8 L-aspartate + 16 L-alanine + 16 L-asparagine + 10 L-arginine + 21 L-threonine + 3 L-cysteine + 4 L-tryptophan + 8 L-methionine + 36 L-leucine + 24 L-valine + 23 L-isoleucine + 18 L-lysine + 9 L-proline + 4 L-histidine + 28 L-phenylalanine + 17 L-tyrosine  (cytoplasm)

9350. KLMA_80182_cycle_accumulation
   KLMA_80182_misf -> KLMA_80182_misf2  (endoplasmic reticulum)

9351. KLMA_80182 Mature
   KLMA_80182[Golgi] -> KLMA 80182 mature[Golgi]  (Golgi)

9352. KLMA 80362 GPI G6 ERAD2B
   KLMA_80362_GPI_G6_misf -> KLMA_80362_GPI_G6_misf_G1  (endoplasmic reticulum)

9353. KLMA_80362_GPI_G6_ER no real function3
   KLMA_80362_GPI_G6_misf_G1 -> KLMA_80362_GPI_G6_misf_G2  (endoplasmic reticulum)

9354. KLMA_80362_GPI_G6_ER no real function4
   KLMA_80362_GPI_G6_misf_G2 -> KLMA_80362_GPI_G6_misf_G3  (endoplasmic reticulum)

9355. KLMA 80362 GPI G6 sec Cue1p Ubc6p Ubc7p Hrd1p Hrd3p Der1p complex
   KLMA_80362_GPI_G6_misf_G4 -> KLMA_80362_GPI_G6_misf_G5  (endoplasmic reticulum)

9356. KLMA 80362 GPI G6 ERADM2 sec Cue1p Ubc6p Ubc7p Doa10p complex
   KLMA_80362_GPI_G6_misf_G4 -> KLMA_80362_GPI_G6_misf_G5  (endoplasmic reticulum)

9357. KLMA 80362 GPI G6 ERAD sec Dsk2p Rad23p Uba1p complex
   KLMA 80362 GPI G6 misf G6 -> KLMA 80362 misfolding  (cytoplasm)

9358. KLMA_80362_degradation_misfolding_c
   KLMA 80362 misfolding -> KLMA 80362 subunit  (cytoplasm)

9359. r_KLMA_80362_subunit_degradation
   300 ATP + 300 H2O + KLMA 80362 subunit -> 300 H+ + 300 ADP + 300 phosphate + 8 L-glycine + 17 L-serine + 22 L-glutamate + 7 L-glutamine + 13 L-aspartate + 16 L-alanine + 13 L-asparagine + 9 L-arginine + 15 L-threonine + 2 L-cysteine + 3 L-tryptophan + 9 L-methionine + 19 L-leucine + 9 L-valine + 15 L-isoleucine + 18 L-lysine + 15 L-proline + 4 L-histidine + 10 L-phenylalanine + 8 L-tyrosine  (cytoplasm)

9360. KLMA 80362 GPI G6 cycle accumulation
   KLMA_80362_GPI_G6_misf -> KLMA_80362_GPI_G6_misf2  (endoplasmic reticulum)

9361. KLMA_80362_GPI_G6 Mature
   KLMA 80362 GPI G6[Golgi] -> KLMA 80362 GPI G6 mature[Golgi]  (Golgi)

9362. KLMA_80362_GPI_G6_mature_GLER3_final demand
   KLMA_80362_mature -> KLMA_80362_folding  (endoplasmic reticulum)

9363. r_KLMA_10049_SP_degradation
   28 ATP + 28 H2O + KLMA 10049 sp -> 28 H+ + 28 ADP + 28 phosphate + 2 L-glycine + L-glutamine + 5 L-alanine + L-asparagine + 2 L-threonine + 2 L-methionine + 4 L-leucine + L-valine + L-isoleucine + 2 L-lysine + L-phenylalanine  (cytoplasm)

9364. r_KLMA_10094_SP_degradation
   31 ATP + 31 H2O + KLMA 10094 sp -> 31 H+ + 31 ADP + 31 phosphate + 4 L-serine + L-glutamine + 2 L-alanine + 2 L-arginine + L-threonine + 2 L-cysteine + 2 L-tryptophan + L-methionine + 5 L-leucine + 2 L-valine + L-lysine + L-phenylalanine  (cytoplasm)

9365. r_KLMA_10371_SP_degradation
   27 ATP + 27 H2O + KLMA 10371 sp -> 27 H+ + 27 ADP + 27 phosphate + 3 L-serine + L-alanine + 2 L-asparagine + L-threonine + 2 L-tryptophan + L-methionine + 2 L-isoleucine + 5 L-lysine + 2 L-proline + 2 L-phenylalanine  (cytoplasm)

9366. r_KLMA_10441_SP_degradation
   27 ATP + 27 H2O + KLMA 10441 sp -> 27 H+ + 27 ADP + 27 phosphate + 3 L-glycine + 2 L-serine + 2 L-glutamate + L-glutamine + 2 L-aspartate + L-alanine + 2 L-asparagine + 2 L-arginine + L-methionine + 2 L-leucine + 2 L-valine + L-lysine  (cytoplasm)

9367. r_KLMA_10448_SP_degradation
   28 ATP + 28 H2O + KLMA 10448 sp -> 28 H+ + 28 ADP + 28 phosphate + 3 L-glutamine + 2 L-alanine + L-asparagine + L-methionine + 6 L-leucine + 2 L-valine + L-isoleucine + L-proline + 4 L-phenylalanine + L-tyrosine  (cytoplasm)

9368. r_KLMA_10478_SP_degradation
   24 ATP + 24 H2O + KLMA 10478 sp -> 24 H+ + 24 ADP + 24 phosphate + L-serine + 2 L-aspartate + 2 L-alanine + L-arginine + 2 L-tryptophan + L-methionine + 5 L-leucine + 3 L-valine + L-histidine + L-phenylalanine  (cytoplasm)

9369. r_KLMA_10548_SP_degradation
   27 ATP + 27 H2O + KLMA 10548 sp -> 27 H+ + 27 ADP + 27 phosphate + L-glycine + 3 L-serine + 4 L-alanine + L-arginine + 2 L-threonine + L-cysteine + L-tryptophan + L-methionine + 4 L-valine + L-isoleucine + L-histidine + L-phenylalanine  (cytoplasm)

9370. r_KLMA_10618_SP_degradation
   27 ATP + 27 H2O + KLMA 10618 sp -> 27 H+ + 27 ADP + 27 phosphate + 2 L-serine + 3 L-glutamate + L-glutamine + 4 L-alanine + L-asparagine + L-arginine + L-methionine + L-leucine + 2 L-valine + L-isoleucine + L-lysine + L-proline + L-phenylalanine + L-tyrosine  (cytoplasm)

9371. r_KLMA_10706_subunit_degradation
   505 ATP + 505 H2O + KLMA 10706 subunit -> 505 H+ + 505 ADP + 505 phosphate + 23 L-glycine + 27 L-serine + 43 L-glutamate + 22 L-glutamine + 23 L-aspartate + 49 L-alanine + 18 L-asparagine + 13 L-arginine + 29 L-threonine + 4 L-cysteine + 11 L-methionine + 31 L-leucine + 20 L-valine + 18 L-isoleucine + 16 L-lysine + 18 L-proline + 8 L-histidine + 11 L-phenylalanine + 6 L-tyrosine  (cytoplasm)

9372. r_KLMA_10751_SP_degradation
   27 ATP + 27 H2O + KLMA 10751 sp -> 27 H+ + 27 ADP + 27 phosphate + L-glycine + 2 L-aspartate + L-alanine + 2 L-threonine + 2 L-methionine + 4 L-leucine + 2 L-isoleucine + L-lysine + 3 L-proline + 3 L-tyrosine  (cytoplasm)

9373. r_KLMA_20068_SP_degradation
   27 ATP + 27 H2O + KLMA 20068 sp -> 27 H+ + 27 ADP + 27 phosphate + 2 L-glycine + L-glutamine + L-aspartate + 2 L-alanine + 3 L-threonine + L-methionine + 3 L-leucine + 2 L-valine + 2 L-isoleucine + L-lysine + 2 L-phenylalanine + L-tyrosine  (cytoplasm)

9374. r_KLMA_20353_SP_degradation
   31 ATP + 31 H2O + KLMA 20353 sp -> 31 H+ + 31 ADP + 31 phosphate + 2 L-serine + 2 L-alanine + 2 L-arginine + 3 L-threonine + 2 L-methionine + 5 L-leucine + 3 L-valine + 2 L-lysine + L-histidine + 2 L-phenylalanine  (cytoplasm)

9375. r_KLMA_20382_SP_degradation
   26 ATP + 26 H2O + KLMA 20382 sp -> 26 H+ + 26 ADP + 26 phosphate + L-serine + L-glutamate + L-glutamine + 2 L-alanine + L-threonine + 2 L-cysteine + L-methionine + 5 L-leucine + 2 L-valine + L-isoleucine + L-lysine + 2 L-phenylalanine  (cytoplasm)

9376. r_KLMA_20419_subunit_degradation
   785 ATP + 785 H2O + KLMA 20419 subunit -> 785 H+ + 785 ADP + 785 phosphate + 14 L-glycine + 49 L-serine + 53 L-glutamate + 44 L-glutamine + 41 L-aspartate + 30 L-alanine + 42 L-asparagine + 31 L-arginine + 23 L-threonine + 13 L-cysteine + 2 L-tryptophan + 16 L-methionine + 52 L-leucine + 35 L-valine + 34 L-isoleucine + 33 L-lysine + 52 L-proline + 7 L-histidine + 15 L-phenylalanine + 19 L-tyrosine  (cytoplasm)

9377. r_KLMA_20497_SP_degradation
   27 ATP + 27 H2O + KLMA 20497 sp -> 27 H+ + 27 ADP + 27 phosphate + 3 L-serine + 2 L-glutamate + L-alanine + L-arginine + L-cysteine + 2 L-tryptophan + L-methionine + 3 L-leucine + 4 L-valine + L-isoleucine + L-histidine + L-tyrosine  (cytoplasm)

9378. r_KLMA_20518_SP_degradation
   27 ATP + 27 H2O + KLMA 20518 sp -> 27 H+ + 27 ADP + 27 phosphate + 2 L-alanine + 2 L-arginine + 3 L-threonine + L-methionine + 6 L-leucine + L-valine + L-isoleucine + L-lysine + L-proline + 3 L-phenylalanine  (cytoplasm)

9379. r_KLMA_20667_SP_degradation
   24 ATP + 24 H2O + KLMA 20667 sp -> 24 H+ + 24 ADP + 24 phosphate + L-serine + 2 L-glutamine + 2 L-alanine + L-threonine + L-cysteine + L-tryptophan + L-methionine + 4 L-leucine + 4 L-valine + L-isoleucine + L-phenylalanine  (cytoplasm)

9380. r_KLMA_30127_subunit_degradation
   278 ATP + 278 H2O + KLMA 30127 subunit -> 278 H+ + 278 ADP + 278 phosphate + 19 L-glycine + 16 L-serine + 12 L-glutamate + 6 L-glutamine + 17 L-aspartate + 13 L-alanine + 9 L-asparagine + 10 L-arginine + 17 L-threonine + 3 L-cysteine + 2 L-tryptophan + 8 L-methionine + 15 L-leucine + 16 L-valine + 16 L-isoleucine + 18 L-lysine + 2 L-proline + L-histidine + 10 L-phenylalanine + 5 L-tyrosine  (cytoplasm)

9381. r_KLMA_30141_SP_degradation
   22 ATP + 22 H2O + KLMA 30141 sp -> 22 H+ + 22 ADP + 22 phosphate + L-glycine + L-glutamine + 2 L-alanine + L-asparagine + L-cysteine + L-methionine + 6 L-leucine + L-valine + L-histidine + 2 L-phenylalanine  (cytoplasm)

9382. r_KLMA_30502_SP_degradation
   27 ATP + 27 H2O + KLMA 30502 sp -> 27 H+ + 27 ADP + 27 phosphate + 3 L-glycine + L-serine + L-glutamate + L-aspartate + L-alanine + L-asparagine + 2 L-threonine + L-methionine + 3 L-isoleucine + 2 L-lysine + L-proline + L-phenylalanine + 3 L-tyrosine  (cytoplasm)

9383. r_KLMA_30512_SP_degradation
   27 ATP + 27 H2O + KLMA 30512 sp -> 27 H+ + 27 ADP + 27 phosphate + 3 L-glycine + 2 L-serine + L-glutamate + 2 L-aspartate + 2 L-alanine + L-arginine + 2 L-threonine + L-methionine + 3 L-leucine + L-lysine + L-proline + 2 L-tyrosine  (cytoplasm)

9384. r_KLMA_40137_SP_degradation
   27 ATP + 27 H2O + KLMA 40137 sp -> 27 H+ + 27 ADP + 27 phosphate + L-glycine + L-serine + L-glutamate + L-glutamine + L-alanine + 2 L-arginine + L-methionine + 4 L-leucine + L-valine + 5 L-isoleucine + 2 L-lysine + L-proline  (cytoplasm)

9385. r_KLMA_40481_SP_degradation
   29 ATP + 29 H2O + KLMA 40481 sp -> 29 H+ + 29 ADP + 29 phosphate + 2 L-glycine + L-asparagine + 4 L-threonine + 3 L-cysteine + L-tryptophan + L-methionine + 4 L-leucine + L-valine + 2 L-isoleucine + 4 L-phenylalanine  (cytoplasm)

9386. r_KLMA_40599_SP_degradation
   27 ATP + 27 H2O + KLMA 40599 sp -> 27 H+ + 27 ADP + 27 phosphate + 4 L-glycine + 2 L-serine + L-glutamate + 2 L-glutamine + 3 L-aspartate + L-alanine + L-arginine + L-threonine + L-cysteine + L-methionine + L-valine + 2 L-lysine + L-proline  (cytoplasm)

9387. r_KLMA_40604_SP_degradation
   28 ATP + 28 H2O + KLMA 40604 sp -> 28 H+ + 28 ADP + 28 phosphate + 2 L-glycine + 2 L-serine + L-glutamine + 2 L-alanine + L-arginine + L-cysteine + 2 L-methionine + 6 L-leucine + L-isoleucine + L-lysine + 3 L-phenylalanine  (cytoplasm)

9388. r_KLMA_50145_SP_degradation
   26 ATP + 26 H2O + KLMA 50145 sp -> 26 H+ + 26 ADP + 26 phosphate + L-serine + 2 L-aspartate + L-alanine + L-arginine + 2 L-tryptophan + L-methionine + 5 L-leucine + 3 L-valine + L-isoleucine + L-proline + L-phenylalanine + L-tyrosine  (cytoplasm)

9389. r_KLMA_50394_SP_degradation
   27 ATP + 27 H2O + KLMA 50394 sp -> 27 H+ + 27 ADP + 27 phosphate + 3 L-glycine + 3 L-serine + 3 L-glutamine + 2 L-aspartate + L-alanine + L-asparagine + 2 L-arginine + 2 L-threonine + L-methionine + L-leucine + L-phenylalanine + L-tyrosine  (cytoplasm)

9390. r_KLMA_50417_SP_degradation
   26 ATP + 26 H2O + KLMA 50417 sp -> 26 H+ + 26 ADP + 26 phosphate + L-serine + L-glutamine + 3 L-alanine + L-threonine + 2 L-cysteine + L-methionine + 3 L-leucine + L-valine + 2 L-isoleucine + L-proline + 4 L-phenylalanine  (cytoplasm)

9391. r_KLMA_50462_subunit_degradation
   205 ATP + 205 H2O + KLMA 50462 subunit -> 205 H+ + 205 ADP + 205 phosphate + 9 L-glycine + 10 L-serine + 8 L-glutamate + 4 L-glutamine + 9 L-aspartate + 4 L-alanine + 11 L-asparagine + 5 L-arginine + 13 L-threonine + L-tryptophan + 6 L-methionine + 13 L-leucine + 12 L-valine + 9 L-isoleucine + 10 L-lysine + 8 L-proline + 3 L-histidine + 12 L-phenylalanine + 12 L-tyrosine  (cytoplasm)

9392. r_KLMA_50522_SP_degradation
   27 ATP + 27 H2O + KLMA 50522 sp -> 27 H+ + 27 ADP + 27 phosphate + L-glycine + 2 L-serine + 2 L-glutamate + 2 L-glutamine + L-aspartate + L-asparagine + L-threonine + L-methionine + 4 L-leucine + L-valine + L-lysine + L-histidine + 2 L-phenylalanine + L-tyrosine  (cytoplasm)

9393. r_KLMA_60108_SP_degradation
   27 ATP + 27 H2O + KLMA 60108 sp -> 27 H+ + 27 ADP + 27 phosphate + L-glycine + 2 L-serine + L-glutamine + L-aspartate + L-alanine + L-asparagine + 2 L-arginine + L-threonine + 2 L-methionine + 2 L-leucine + 2 L-valine + 2 L-isoleucine + L-lysine + L-proline + L-tyrosine  (cytoplasm)

9394. r_KLMA_60158_SP_degradation
   27 ATP + 27 H2O + KLMA 60158 sp -> 27 H+ + 27 ADP + 27 phosphate + 4 L-serine + L-glutamate + L-alanine + L-asparagine + 2 L-arginine + L-threonine + L-methionine + 7 L-leucine + L-valine + L-phenylalanine + L-tyrosine  (cytoplasm)

9395. r_KLMA_60191_SP_degradation
   26 ATP + 26 H2O + KLMA 60191 sp -> 26 H+ + 26 ADP + 26 phosphate + L-glycine + L-serine + L-glutamine + 3 L-alanine + L-arginine + 2 L-cysteine + L-methionine + 4 L-leucine + L-valine + 2 L-isoleucine + 3 L-phenylalanine  (cytoplasm)

9396. r_KLMA_60272_SP_degradation
   27 ATP + 27 H2O + KLMA 60272 sp -> 27 H+ + 27 ADP + 27 phosphate + L-glycine + 4 L-serine + L-glutamine + L-asparagine + L-arginine + 2 L-threonine + L-tryptophan + L-methionine + 2 L-leucine + 2 L-isoleucine + L-lysine + L-histidine + 2 L-phenylalanine + L-tyrosine  (cytoplasm)

9397. r_KLMA_60296_SP_degradation
   27 ATP + 27 H2O + KLMA 60296 sp -> 27 H+ + 27 ADP + 27 phosphate + L-glycine + 3 L-serine + L-glutamate + L-aspartate + 2 L-alanine + L-asparagine + 2 L-arginine + L-threonine + L-methionine + L-leucine + 2 L-valine + 2 L-isoleucine + L-lysine + L-proline + L-tyrosine  (cytoplasm)

9398. r_KLMA_70031_SP_degradation
   27 ATP + 27 H2O + KLMA 70031 sp -> 27 H+ + 27 ADP + 27 phosphate + L-glycine + L-serine + L-glutamine + L-aspartate + 2 L-alanine + 3 L-asparagine + L-arginine + L-methionine + 4 L-leucine + L-valine + 3 L-lysine + L-histidine + L-tyrosine  (cytoplasm)

9399. r_KLMA_70049_SP_degradation
   27 ATP + 27 H2O + KLMA 70049 sp -> 27 H+ + 27 ADP + 27 phosphate + 4 L-serine + 2 L-glutamine + 2 L-alanine + L-arginine + 2 L-threonine + L-cysteine + L-methionine + 3 L-leucine + L-valine + L-histidine + 3 L-phenylalanine  (cytoplasm)

9400. r_KLMA_70054_subunit_degradation
   265 ATP + 265 H2O + KLMA 70054 subunit -> 265 H+ + 265 ADP + 265 phosphate + 15 L-glycine + 16 L-serine + 13 L-glutamate + 8 L-glutamine + 17 L-aspartate + 9 L-alanine + 11 L-asparagine + 6 L-arginine + 18 L-threonine + 3 L-cysteine + 2 L-tryptophan + 3 L-methionine + 18 L-leucine + 15 L-valine + 15 L-isoleucine + 18 L-lysine + L-proline + L-histidine + 9 L-phenylalanine + 7 L-tyrosine  (cytoplasm)

9401. r_KLMA_70091_SP_degradation
   27 ATP + 27 H2O + KLMA 70091 sp -> 27 H+ + 27 ADP + 27 phosphate + L-glycine + 2 L-serine + L-aspartate + 2 L-alanine + L-asparagine + L-arginine + L-methionine + 4 L-leucine + 6 L-isoleucine + L-histidine + L-phenylalanine  (cytoplasm)

9402. r_KLMA_70117_SP_degradation
   27 ATP + 27 H2O + KLMA 70117 sp -> 27 H+ + 27 ADP + 27 phosphate + L-glycine + 3 L-serine + L-glutamine + 2 L-arginine + 2 L-methionine + 3 L-leucine + 4 L-valine + L-isoleucine + 2 L-lysine + L-histidine + L-phenylalanine  (cytoplasm)

9403. r_KLMA_70241_SP_degradation
   27 ATP + 27 H2O + KLMA 70241 sp -> 27 H+ + 27 ADP + 27 phosphate + 2 L-glycine + 2 L-aspartate + L-alanine + 2 L-asparagine + L-threonine + L-methionine + 2 L-leucine + 2 L-valine + L-isoleucine + 4 L-lysine + 2 L-proline + L-phenylalanine  (cytoplasm)

9404. r_KLMA_70367_SP_degradation
   27 ATP + 27 H2O + KLMA 70367 sp -> 27 H+ + 27 ADP + 27 phosphate + 3 L-serine + L-glutamine + L-alanine + L-arginine + L-threonine + L-methionine + 4 L-leucine + 6 L-valine + 3 L-phenylalanine  (cytoplasm)

9405. r_KLMA_70378_SP_degradation
   27 ATP + 27 H2O + KLMA 70378 sp -> 27 H+ + 27 ADP + 27 phosphate + 2 L-serine + 2 L-alanine + 3 L-arginine + 2 L-methionine + 3 L-leucine + 3 L-valine + L-isoleucine + L-lysine + L-proline + 2 L-phenylalanine + L-tyrosine  (cytoplasm)

9406. r_KLMA_80067_SP_degradation
   27 ATP + 27 H2O + KLMA 80067 sp -> 27 H+ + 27 ADP + 27 phosphate + L-glycine + L-serine + L-glutamate + 2 L-glutamine + 3 L-aspartate + L-alanine + L-arginine + L-methionine + 3 L-leucine + 2 L-valine + L-isoleucine + L-proline + L-histidine + 2 L-phenylalanine  (cytoplasm)

9407. r_KLMA_80362_SP_degradation
   27 ATP + 27 H2O + KLMA 80362 sp -> 27 H+ + 27 ADP + 27 phosphate + L-serine + L-glutamate + L-glutamine + 2 L-alanine + 4 L-asparagine + L-arginine + L-threonine + L-methionine + L-leucine + L-valine + 2 L-isoleucine + 3 L-lysine + L-proline + L-tyrosine  (cytoplasm)

9408. KLMA_10022 folding into n
   KLMA 10022 peptide -> KLMA 10022 folding  (nucleus)